tarmodelcandida_based on seq (hongzhonglu/AlphaGEM): Beta-alanine metabolism
Organism: an organism or community that the file does not name
4 reactions and 1 gene.

1. aldehyde dehydrogenase (3-aminopropanal, NAD), EC 1.2.1.3
   3-aminopropanal + H2O + NAD → beta-alanine + 2 H+ + NADH  (cytosol)
   Genes: A0A1D8PC76
   Evidence: PMID 12586697
   KEGG R00904; MetaNetX MNXR95748

2. beta-alanine:2-oxoglutarate aminotransferase, EC 2.6.1.19, 2.6.1.55
   2-oxoglutarate + beta-alanine ⇌ L-glutamate + 3-oxopropanoate  (cytosol)
   KEGG R00908; MetaNetX MNXR95862
   Note: metabolites observed in metabolomics data (PR #156)

3. 3-Oxopropanoate:NAD+ oxidoreductase (decarboxylating, CoA-acetylating), EC 1.2.1.-, 1.2.1.18, 1.2.1.27
   CoA + NAD + 3-oxopropanoate → acetyl-CoA + CO2 + NADH  (cytosol)
   KEGG R00705; MetaNetX MNXR101665
   Note: metabolites observed in metabolomics data (PR #156)

4. 3-Oxopropanoate:NADP+ oxidoreductase (decarboxylating, CoA-acetylating), EC 1.2.1.-, 1.2.1.18
   CoA + NADP(+) + 3-oxopropanoate → acetyl-CoA + CO2 + NADPH  (cytosol)
   KEGG R00706; MetaNetX MNXR106650
   Note: metabolites observed in metabolomics data (PR #156)